Pyruvate metabolism in Saccharomyces cerevisiae
Subsystem of Saccharomyces_cerevisiae_(baker's_yeast)_SEED_model (yw595/SEED), a genome-scale metabolic model of Saccharomyces cerevisiae. It holds 10 reactions and 8 genes.
The model file names no subsystems; reactions are grouped by the subsystem or pathway that their identifiers have in BiGG, VMH, KEGG or MetaCyc, so a group may be only a fragment of its pathway.

- (R)-S-Lactoylglutathione ⇌ GSH + 2-Oxopropanal in the cytosol. (R)-S-Lactoylglutathione methylglyoxal-lyase (isomerizing) (EC 4.4.1.5), encoded by GLO1.
- H2O + (R)-S-Lactoylglutathione → GSH + H+ + D-Lactate in the cytosol. S-(2-Hydroxyacyl)glutathione hydrolase (EC 3.1.2.6), encoded by GLO4.
- 2 Cytochrome c3+ + D-Lactate ⇌ Pyruvate + 2 H+ + 2 Cytochrome c2+ in the cytosol. (R)-Lactate:ferricytochrome-c 2-oxidoreductase (EC 1.1.2.4), encoded by DLD1.
- 2 Cytochrome c3+ + L-Lactate ⇌ Pyruvate + 2 H+ + 2 Cytochrome c2+ in the cytosol. (S)-Lactate:ferricytochrome-c 2-oxidoreductase (EC 1.1.2.3), encoded by CYB2.
- H2O + (R)-S-Lactoylglutathione → GSH + H+ + D-Lactate in the cytosol. S-(2-Hydroxyacyl)glutathione hydrolase (EC 3.1.2.6), encoded by GLO4.
- H2O + Acetyl-CoA + Glyoxalate → CoA + H+ + L-Malate in the cytosol. L-Malate glyoxylate-lyase (CoA-acetylating) (EC 4.1.3.2), encoded by YIR031CorYNL117W.
- NADP + L-Malate → NADPH + CO2 + Pyruvate in the cytosol. (S)-Malate:NADP+ oxidoreductase(oxaloacetate-decarboxylating) (EC 1.1.1.39), encoded by MAE1.
- NAD + L-Malate → NADH + CO2 + Pyruvate in the cytosol. (S)-Malate:NADP+ oxidoreductase(oxaloacetate-decarboxylating) (EC 1.1.1.39), encoded by MAE1.
- H2O + NAD + L-Lactaldehyde ⇌ NADH + 2 H+ + L-Lactate in the cytosol. (S)-lactaldehyde:NAD+ oxidoreductase (EC 1.2.1.22), encoded by ALD5.
- H2O + Acetyl-CoA → CoA + Acetate + H+ in the cytosol. Acetyl-CoA hydrolase (EC 3.1.2.1), encoded by ACH1.

Genes: GLO1, CYB2, GLO4, DLD1, MAE1, YIR031CorYNL117W, ALD5, ACH1